One subsystem of blankName (JBiaggi/GECKO), a genome-scale metabolic model of Yarrowia lipolytica CLIB122: 31 reactions and 17 genes.

1. catalase
   2 hydrogen peroxide + 1.97438e-05 prot_Q6C3J7 -> oxygen + 2 H2O  (cytoplasm)
   Genes: YALI0E34265g

2. catalase
   2 hydrogen peroxide + 1.95729e-05 prot_Q6C3H7 -> oxygen + 2 H2O  (cytoplasm)
   Genes: YALI0E34749g

3. catalase
   2 hydrogen peroxide + 1.82422e-05 prot_Q6BZT7 -> oxygen + 2 H2O  (cytoplasm)
   Genes: YALI0F30987g

4. catalase
   2 hydrogen peroxide [peroxisome] + 1.97438e-05 prot_Q6C3J7 [cytoplasm] -> oxygen [peroxisome] + 2 H2O [peroxisome]
   Genes: YALI0E34265g

5. catalase
   2 hydrogen peroxide [peroxisome] + 1.95729e-05 prot_Q6C3H7 [cytoplasm] -> oxygen [peroxisome] + 2 H2O [peroxisome]
   Genes: YALI0E34749g

6. catalase
   2 hydrogen peroxide [peroxisome] + 1.82422e-05 prot_Q6BZT7 [cytoplasm] -> oxygen [peroxisome] + 2 H2O [peroxisome]
   Genes: YALI0F30987g

7. glycine cleavage system
   THF [mitochondrion] + L-glycine [mitochondrion] + NAD [mitochondrion] + 3.34138 prot_Q6C340 [cytoplasm] + 1.44593 prot_Q6C7J7 [cytoplasm] + 4.03215 prot_Q6C8C6 [cytoplasm] + 8.24963 prot_Q6CHE0 [cytoplasm] -> 5,10-methylenetetrahydrofolate [mitochondrion] + H+_p+1 [mitochondrion] + NADH [mitochondrion] + carbon dioxide [mitochondrion] + ammonium [mitochondrion]
   Genes: YALI0E00242g and YALI0F02849g and YALI0D20768g and YALI0A09856g

8. malate dehydrogenase (reversible)
   H+_p+1 [mitochondrion] + NADH [mitochondrion] + oxaloacetate [mitochondrion] + 8.19513e-05 prot_Q6C8V3 [cytoplasm] -> NAD [mitochondrion] + (S)-malate [mitochondrion]
   Genes: YALI0D16753g

9. malate dehydrogenase
   NAD [mitochondrion] + (S)-malate [mitochondrion] + 0.119775 prot_Q6C8V3 [cytoplasm] -> H+_p+1 [mitochondrion] + NADH [mitochondrion] + oxaloacetate [mitochondrion]
   Genes: YALI0D16753g

10. malate dehydrogenase (reversible)
   H+_p+1 [mitochondrion] + NADH [mitochondrion] + oxaloacetate [mitochondrion] + 7.91575e-05 prot_Q6C5X9 [cytoplasm] -> NAD [mitochondrion] + (S)-malate [mitochondrion]
   Genes: YALI0E14190g

11. malate dehydrogenase
   NAD [mitochondrion] + (S)-malate [mitochondrion] + 3.10322 prot_Q6C5X9 [cytoplasm] -> H+_p+1 [mitochondrion] + NADH [mitochondrion] + oxaloacetate [mitochondrion]
   Genes: YALI0E14190g

12. citrate synthase
   H2O [mitochondrion] + acetyl-CoA [mitochondrion] + oxaloacetate [mitochondrion] + 0.0847937 prot_Q6C7I2 [cytoplasm] -> H+_p+1 [mitochondrion] + citrate [mitochondrion] + coenzyme A [mitochondrion]
   Genes: YALI0E00638g

13. citrate synthase
   H2O [mitochondrion] + acetyl-CoA [mitochondrion] + oxaloacetate [mitochondrion] + 0.480388 prot_Q6C793 [cytoplasm] -> H+_p+1 [mitochondrion] + citrate [mitochondrion] + coenzyme A [mitochondrion]
   Genes: YALI0E02684g

14. isocitrate lyase
   isocitrate + 1.43223 prot_P41555 -> glyoxylate + succinate  (cytoplasm)
   Genes: YALI0C16885g

15. malate synthase
   glyoxylate + H2O + acetyl-CoA + 0.103489 prot_Q6C8J4 -> H+_p+1 + (S)-malate + coenzyme A  (cytoplasm)
   Genes: YALI0D19140g

16. malate dehydrogenase, cytoplasmic (reversible)
   H+_p+1 + NADH + oxaloacetate + 7.91575e-05 prot_Q6C5X9 -> NAD + (S)-malate  (cytoplasm)
   Genes: YALI0E14190g

17. malate dehydrogenase, cytoplasmic
   NAD + (S)-malate + 0.00843607 prot_Q6C5X9 -> H+_p+1 + NADH + oxaloacetate  (cytoplasm)
   Genes: YALI0E14190g

18. malate synthase
   glyoxylate + H2O + acetyl-CoA + 0.106082 prot_Q6C5R9 -> H+_p+1 + (S)-malate + coenzyme A  (cytoplasm)
   Genes: YALI0E15708g

19. isocitrate lyase
   isocitrate + 2.54137 prot_Q6BZP5 -> glyoxylate + succinate  (cytoplasm)
   Genes: YALI0F31999g

20. malate synthase
   acetyl-CoA [peroxisome] + H2O [peroxisome] + glyoxylate [peroxisome] + 0.103489 prot_Q6C8J4 [cytoplasm] -> H+_p+1 [peroxisome] + coenzyme A [peroxisome] + (S)-malate [peroxisome]
   Genes: YALI0D19140g

21. malate dehydrogenase, peroxisomal (reversible)
   H+_p+1 [peroxisome] + NADH [peroxisome] + oxaloacetate [peroxisome] + 8.19513e-05 prot_Q6C8V3 [cytoplasm] -> NAD [peroxisome] + (S)-malate [peroxisome]
   Genes: YALI0D16753g

22. malate dehydrogenase, peroxisomal
   NAD [peroxisome] + (S)-malate [peroxisome] + 0.00873381 prot_Q6C8V3 [cytoplasm] -> H+_p+1 [peroxisome] + NADH [peroxisome] + oxaloacetate [peroxisome]
   Genes: YALI0D16753g

23. malate dehydrogenase, peroxisomal (reversible)
   H+_p+1 [peroxisome] + NADH [peroxisome] + oxaloacetate [peroxisome] + 7.91575e-05 prot_Q6C5X9 [cytoplasm] -> NAD [peroxisome] + (S)-malate [peroxisome]
   Genes: YALI0E14190g

24. malate dehydrogenase, peroxisomal
   NAD [peroxisome] + (S)-malate [peroxisome] + 0.00843607 prot_Q6C5X9 [cytoplasm] -> H+_p+1 [peroxisome] + NADH [peroxisome] + oxaloacetate [peroxisome]
   Genes: YALI0E14190g

25. citrate synthase, peroxisomal
   acetyl-CoA [peroxisome] + oxaloacetate [peroxisome] + H2O [peroxisome] + 0.0847937 prot_Q6C7I2 [cytoplasm] -> H+_p+1 [peroxisome] + coenzyme A [peroxisome] + citrate [peroxisome]
   Genes: YALI0E00638g

26. citrate synthase, peroxisomal
   acetyl-CoA [peroxisome] + oxaloacetate [peroxisome] + H2O [peroxisome] + 0.480388 prot_Q6C793 [cytoplasm] -> H+_p+1 [peroxisome] + coenzyme A [peroxisome] + citrate [peroxisome]
   Genes: YALI0E02684g

27. malate synthase
   acetyl-CoA [peroxisome] + H2O [peroxisome] + glyoxylate [peroxisome] + 0.106082 prot_Q6C5R9 [cytoplasm] -> H+_p+1 [peroxisome] + coenzyme A [peroxisome] + (S)-malate [peroxisome]
   Genes: YALI0E15708g

28. cis-aconitate(3-) to isocitrate
   H2O [mitochondrion] + cis-aconitate [mitochondrion] + 0.0763747 prot_Q6C9P6 [cytoplasm] -> isocitrate [mitochondrion]
   Genes: YALI0D09361g

29. cis-aconitate(3-) to isocitrate (reversible)
   isocitrate [mitochondrion] + 2.90656 prot_Q6C9P6 [cytoplasm] -> H2O [mitochondrion] + cis-aconitate [mitochondrion]
   Genes: YALI0D09361g

30. cis-aconitate(3-) to isocitrate
   H2O [mitochondrion] + cis-aconitate [mitochondrion] + 0.0488509 prot_Q6C5V2 [cytoplasm] -> isocitrate [mitochondrion]
   Genes: YALI0E14949g

31. cis-aconitate(3-) to isocitrate (reversible)
   isocitrate [mitochondrion] + 2.05502 prot_Q6C5V2 [cytoplasm] -> H2O [mitochondrion] + cis-aconitate [mitochondrion]
   Genes: YALI0E14949g

Genes: YALI0E34265g, YALI0E34749g, YALI0F30987g, YALI0D09361g, YALI0E14949g, YALI0E00638g, YALI0E02684g, YALI0E00242g, YALI0F02849g, YALI0D20768g, YALI0A09856g, YALI0C16885g, YALI0F31999g, YALI0D16753g, YALI0E14190g, YALI0D19140g, YALI0E15708g

Subsystem: Glyoxylate and dicarboxylate metabolism